One subsystem of Path2Models BMID000000141175, a genome-scale metabolic model of Listeria seeligeri serovar 1/2b (strain ATCC 35967 / DSM 20751 / CIP 100100 / SLCC 3954): 5 reactions and 6 genes.
The model assigns no subsystems; reactions are grouped by the KEGG pathway of their KEGG reaction, so a group may be only a fragment of its pathway. Arrows are two-way because the pipeline did not curate directions.

1. L-Phenylalanine:2-oxoglutarate aminotransferase, EC 2.6.1.1, 2.6.1.24, 2.6.1.42, 2.6.1.5, 2.6.1.57, 2.6.1.58, 2.6.1.60, 2.6.1.7, 2.6.1.9
   2-oxoglutarate + L-phenylalanine ⇌ keto-phenylpyruvate + L-glutamate  (intracellular)
   Genes: hisC or LSE_RS09485 or MetaCyc_GI10_1934_MONOMER or MetaCyc_GI10_2289_MONOMER or MetaCyc_GI10_929_MONOMER

2. L-phenylalanine:pyruvate aminotransferase, EC 2.6.1.58
   pyruvate + L-phenylalanine ⇌ keto-phenylpyruvate + L-alanine zwitterion  (intracellular)
   Genes: LSE_RS09485 or hisC

3. L-lysine carboxy-lyase (cadaverine-forming), EC 4.1.1.18
   H(+) + L-lysinium(1+) ⇌ CO(2) + cadaverine  (intracellular)
   Genes: MetaCyc_GI10_2683_MONOMER

4. L-Lysine:NAD+ 6-oxidoreductase (deaminating), EC 1.4.1.18
   H2O + L-lysinium(1+) + NAD(+) ⇌ H(+) + NADH(2-) + NH4(+) + allysine zwitterion  (intracellular)

5. (S)-2-Amino-6-oxohexanoate hydro-lyase (spontaneous), EC 1.4.1.18
   H(+) + H2O + L-1-piperideine-6-carboxylate ⇌ allysine zwitterion  (intracellular)

Subsystem: Tropane, piperidine and pyridine alkaloid biosynthesis